# Phenylalanine, tyrosine and tryptophan biosynthesis - Rhizobium sp. C104
KEGG pathway rhic00400
Organism: Rhizobium sp. C104 (Prokaryotes > Bacteria > Alphaproteobacteria > Rhizobium)
Genes are placed on KEGG's reference pathway by orthology. The organism may not use every step.
Only part of this genome's gene assignments is listed here.
Class: Metabolism > Amino acid metabolism

Reactions
- 2-Dehydro-3-deoxy-D-arabino-heptonate 7-phosphate => 3-Dehydroquinate. 2-Dehydro-3-deoxy-D-arabino-heptonate 7-phosphate <=> 3-Dehydroquinate + Orthophosphate (R03083, EC 4.2.3.4). Catalysed by 3-dehydroquinate synthase: aroB (MF410_21105).
